Membrane Lipid Metabolism in an organism or community that the file does not name
Subsystem of L_paracasei (cdanielmachado/carveme_paper), a genome-scale metabolic model of an organism or community that the file does not name. It holds 19 reactions and 5 genes.
The model file names no subsystems; reactions are grouped by the subsystem or pathway that their identifiers have in BiGG, VMH, KEGG or MetaCyc, so a group may be only a fragment of its pathway.

1. Acetyl-CoA C-acyltransferase (decanoyl-CoA) (r), EC 2.3.1.9
   3-Oxododecanoyl-CoA + Coenzyme A -> Acetyl-CoA + Decanoyl-CoA (n-C10:0CoA)  (cytosol)
   Genes: ATCCSD5275_02904

2. Acetyl-CoA C-acetyltransferase, EC 2.3.1.9
   2 Acetyl-CoA <-> Acetoacetyl-CoA + Coenzyme A  (cytosol)
   Genes: ATCCSD5275_02904

3. Acetyl-CoA C-acyltransferase (butanoyl-CoA) (r), EC 2.3.1.9
   Acetyl-CoA + Butanoyl-CoA <-> 3-Oxohexanoyl-CoA + Coenzyme A  (cytosol)
   Genes: ATCCSD5275_02904

4. Acetyl-CoA C-acyltransferase (hexanoyl-CoA) (r), EC 2.3.1.9
   Acetyl-CoA + Hexanoyl-CoA (n-C6:0CoA) <-> 3-Oxooctanoyl-CoA + Coenzyme A  (cytosol)
   Genes: ATCCSD5275_02904

5. Acetyl-CoA C-acyltransferase (octanoyl-CoA) (r), EC 2.3.1.9
   Acetyl-CoA + Octanoyl-CoA (n-C8:0CoA) <-> 3-Oxodecanoyl-CoA + Coenzyme A  (cytosol)
   Genes: ATCCSD5275_02904

6. Acetyl-CoA C-acyltransferase (dodecanoyl-CoA) (r), EC 2.3.1.9
   Acetyl-CoA + Dodecanoyl-CoA (n-C12:0CoA) <-> 3-Oxotetradecanoyl-CoA + Coenzyme A  (cytosol)
   Genes: ATCCSD5275_02904

7. Acetyl-CoA C-acyltransferase (tetradecanoyl-CoA) (r), EC 2.3.1.9
   Acetyl-CoA + Tetradecanoyl-CoA (n-C14:0CoA) <-> 3-Oxohexadecanoyl-CoA + Coenzyme A  (cytosol)
   Genes: ATCCSD5275_02904

8. Acetyl-CoA acyltransferase (hexadecanoyl-CoA), (r)
   3-Oxooctadecanoyl-CoA + Coenzyme A <-> Acetyl-CoA + Palmitoyl-CoA (n-C16:0CoA)  (cytosol)
   Genes: ATCCSD5275_02904

9. Acetyl-CoA carboxylase, EC 6.4.1.2
   Acetyl-CoA + ATP + Bicarbonate -> ADP + H+ + Malonyl-CoA + Phosphate  (cytosol)

10. Malonyl-CoA-ACP transacylase, EC 2.3.1.86
   Acyl carrier protein + Malonyl-CoA <-> Coenzyme A + Malonyl-[acyl-carrier protein]  (cytosol)
   Genes: ATCCSD5275_01942 or (ATCCSD5275_00212 and ATCCSD5275_01942)

11. Beta-ketoacyl-ACP synthase, EC 2.3.1.86
   Acetyl-ACP + H+ + Malonyl-[acyl-carrier protein] -> Acyl carrier protein + Acetoacetyl-ACP + CO2  (cytosol)
   Genes: ATCCSD5275_01940 or ATCCSD5275_01945

12. Acetyl-CoA ACP transacylase, EC 2.3.1.86
   Acyl carrier protein + Acetyl-CoA <-> Acetyl-ACP + Coenzyme A  (cytosol)
   Genes: ATCCSD5275_01945 or (ATCCSD5275_00212 and ATCCSD5275_01945)

13. Beta-ketoacyl-ACP synthase (2), EC 2.3.1.180
   Acetyl-CoA + H+ + Malonyl-[acyl-carrier protein] -> Acetoacetyl-ACP + CO2 + Coenzyme A  (cytosol)
   Genes: ATCCSD5275_01945

14. Malonyl-ACP decarboxylase, EC 4.1.1.87
   H+ + Malonyl-[acyl-carrier protein] -> Acetyl-ACP + CO2  (cytosol)
   Genes: ATCCSD5275_01945

15. Acyl-CoA dehydrogenase (decanoyl-CoA), EC 1.3.99.3
   Decanoyl-CoA (n-C10:0CoA) + Flavin adenine dinucleotide oxidized <-> Trans-Dec-2-enoyl-CoA + Flavin adenine dinucleotide reduced  (cytosol)

16. Acyl-CoA dehydrogenase (tetradecanoyl-CoA), EC 1.3.99.3
   Flavin adenine dinucleotide oxidized + Tetradecanoyl-CoA (n-C14:0CoA) <-> Flavin adenine dinucleotide reduced + Trans-Tetradec-2-enoyl-CoA  (cytosol)

17. 3-cis-2-trans-enoyl-CoA isomerase, EC 5.3.3.8
   Tetradecenoyl-CoA (n-C14:1CoA) <-> Trans-Tetradec-2-enoyl-CoA  (cytosol)

18. Acyl-CoA dehydrogenase (octadecanoyl-CoA)
   Flavin adenine dinucleotide oxidized + Stearoyl-CoA (n-C18:0CoA) <-> Flavin adenine dinucleotide reduced + Trans-Octadec-2-enoyl-CoA  (cytosol)

19. 3-cis-2-trans-enoyl-CoA isomerase, EC 5.3.3.8
   Octadecenoyl-CoA (n-C18:1CoA) <-> Trans-Octadec-2-enoyl-CoA  (cytosol)